Tryptophan metabolism - Haloferax volcanii DS2
KEGG pathway hvo00380
Organism: Haloferax volcanii DS2 (Prokaryotes > Archaea > Methanobacteriota > Haloferax)
The steps and any description are KEGG's general ones. This genome's genes are matched to them by orthology.
Class: Metabolism > Amino acid metabolism

## Reactions
  3-Hydroxy-L-kynurenine => 3-Hydroxyanthranilate. 3-Hydroxy-L-kynurenine + H2O <=> 3-Hydroxyanthranilate + L-Alanine (R02668, EC 3.7.1.3). Catalysed by kynureninase: kynU (HVO_2503).
  L-Tryptophan => Indole. L-Tryptophan + H2O <=> Indole + Pyruvate + Ammonia (R00673, EC 4.1.99.1). Catalysed by tryptophanase: tnaA (HVO_0009).
  3-Hydroxyanthranilate => Cinnavalininate. 2 3-Hydroxyanthranilate + 4 Oxygen <=> Cinnavalininate + 2 Superoxide + 2 Hydrogen peroxide + 2 H+ (R02670, EC 1.11.1.21). Catalysed by catalase-peroxidase: katG (HVO_1778).
  Indole-3-acetaldehyde => Indole-3-acetate. Indole-3-acetaldehyde + NAD+ + H2O <=> Indole-3-acetate + NADH + H+ (R02678, EC 1.2.1.3). Catalysed by aldehyde dehydrogenase (NAD+): aldH2 (HVO_1189), aldH1 (HVO_B0371).
  L-Formylkynurenine => Formylanthranilate. L-Formylkynurenine + H2O <=> Formylanthranilate + L-Alanine (R03936, EC 3.7.1.3). Catalysed by kynureninase: kynU.
  L-Kynurenine => Anthranilate. L-Kynurenine + H2O <=> Anthranilate + L-Alanine (R00987, EC 3.7.1.3). Catalysed by kynureninase: kynU.
  2-Oxoadipate => Glutaryl-CoA. 2-Oxoadipate + CoA + NAD+ <=> Glutaryl-CoA + CO2 + NADH + H+ (R01933, EC 1.2.1.-). Catalysed by dihydrolipoyl dehydrogenase: lpdA (HVO_2961).
  Glutaryl-CoA => Crotonoyl-CoA. Glutaryl-CoA + Electron-transferring flavoprotein <=> Crotonoyl-CoA + Reduced electron-transferring flavoprotein + CO2 (R02488, EC 1.3.8.6). Catalysed by glutaryl-CoA dehydrogenase: acd1 (HVO_0209).
  Acetoacetyl-CoA => Acetyl-CoA. 2 Acetyl-CoA <=> CoA + Acetoacetyl-CoA (R00238, EC 2.3.1.9). Catalysed by acetyl-CoA C-acetyltransferase: acaB1 (HVO_0835), acaB2 (HVO_1025), acaB4 (HVO_A0522).
  5-Hydroxyindoleacetaldehyde => 5-Hydroxyindoleacetate. 5-Hydroxyindoleacetaldehyde + NAD+ + H2O <=> 5-Hydroxyindoleacetate + H+ + NADH (R04903, EC 1.2.1.3). Catalysed by aldehyde dehydrogenase (NAD+): aldH2, aldH1.
